Gut microbiome atlas model msp_0621: Pyruvate metabolism
Organism: Intestinibacter bartlettii (metagenomic species pangenome msp_0621)
13 reactions.
The model file names no subsystems; reactions are grouped by the subsystem or pathway that their identifiers have in BiGG, VMH, KEGG or MetaCyc, so a group may be only a fragment of its pathway.

1. (S)-Malate:NADP+ oxidoreductase(oxaloacetate-decarboxylating) (rxn00159), EC 1.1.1.38, 1.1.1.39, 1.1.1.40, 4.1.1.3
   NAD + L-Malate ⇌ NADH + CO2 + Pyruvate  (cytosol)

2. ATP:pyruvate,water phosphotransferase (rxn00147), EC 2.7.9.2
   H2O + ATP + Pyruvate → Phosphate + AMP + Phosphoenolpyruvate + H+  (cytosol)

3. ATP:pyruvate,orthophosphate phosphotransferase (rxn00151), EC 2.7.9.1
   PPi + AMP + Phosphoenolpyruvate → ATP + Phosphate + Pyruvate + H+  (cytosol)

4. Acetyl-CoA:formate C-acetyltransferase (rxn00157), EC 2.3.1.54
   CoA + Pyruvate → Acetyl-CoA + Formate  (cytosol)

5. (S)-Malate:NADP+ oxidoreductase(oxaloacetate-decarboxylating) (rxn00161), EC 1.1.1.38, 1.1.1.39, 1.1.1.40, 4.1.1.3
   NADP + L-Malate ⇌ NADPH + CO2 + Pyruvate  (cytosol)

6. NTP:pyruvate O2-phosphotransferase (rxn01667), EC 2.7.1.40
   Phosphoenolpyruvate + NDP → Pyruvate + NTP  (cytosol)

7. Oxaloacetate carboxy-lyase (rxn00162), EC 4.1.1.3
   Oxaloacetate + H+ → CO2 + Pyruvate  (cytosol)

8. Acetyl adenylate:CoA ligase (AMP-forming) (rxn00176), EC 6.2.1.1
   CoA + Acetyl adenylate → AMP + Acetyl-CoA  (cytosol)

9. Acetate:CoA ligase (AMP-forming) (rxn00226), EC 6.2.1.1
   PPi + Acetyl adenylate → ATP + Acetate + H+  (cytosol)

10. (S)-lactaldehyde:NAD+ oxidoreductase (rxn01053), EC 1.2.1.21, 1.2.1.22
   H2O + NAD + L-Lactaldehyde → NADH + 2 H+ + L-Lactate  (cytosol)

11. S-(2-Hydroxyacyl)glutathione hydrolase (rxn01274), EC 3.1.2.6
   H2O + (R)-S-Lactoylglutathione → GSH + H+ + D-Lactate  (cytosol)

12. (R)-S-Lactoylglutathione methylglyoxal-lyase (isomerizing) (rxn01834), EC 4.4.1.5
   (R)-S-Lactoylglutathione → GSH + 2-Oxopropanal  (cytosol)

13. (R)-Lactaldehyde:NAD+ oxidoreductase (rxn01831), EC 1.1.1.78, 1.1.1.79, 1.1.1.21
   NADH + H+ + 2-Oxopropanal → NAD + D-Lactaldehyde  (cytosol)